iCY1106_github_orig (zoey-rw/soil_microbe_GEMs): Carbohydrate Metabolism:Pyruvate metabolism
Organism: an organism or community that the file does not name
14 reactions and 15 genes.

1. Acetyl-CoA carboxylase (MAL0128), EC 6.4.1.2
   adenosine 5'-triphosphate + acetyl coenzyme a + hydrogencarbonate <-> adenosine 5'-diphosphate + orthophosphate + malonyl-coa  (cytoplasm)
   Genes: MA-184-380

2. Methylmalonate-semialdehyde dehydrogenase (MAL0129), EC 1.2.1.27
   CoA + nad+ + H2O + (S)-Methylmalonate semialdehyde -> NADH + H+ + hydrogencarbonate + propionyl-coa  (mitochondrion)
   Genes: MA-153-351

3. lactoylglutathione lyase (MAL0130), EC 4.4.1.5
   (r)-s-lactoylglutathione <-> methylglyoxal + glutathione  (cytoplasm)
   Genes: MA-101-220

4. hydroxyacylglutathione hydrolase (MAL0131), EC 3.1.2.6
   H2O + (r)-s-lactoylglutathione -> H+ + glutathione + (r)-lactate  (cytoplasm)
   Genes: (MA-055-255) or (MA-213-29)

5. hydroxyacylglutathione hydrolase (MAL0132), EC 3.1.2.6
   H2O + (r)-s-lactoylglutathione -> H+ + (r)-lactate + glutathione  (mitochondrion)
   Genes: MA-213-29

6. D-lactate dehydrogenase (MAL0212), EC 1.1.1.28
   nad+ + (r)-lactate <-> pyruvate + NADH + H+  (mitochondrion)
   Genes: MA-213-573

7. glyoxylate reductase (NADP[c] +) (MAL0133), EC 1.1.1.79
   H+ + NADPH + glyoxylate -> NADP+ + glycolate  (cytoplasm)
   Genes: MA-182-48

8. malate dehydrogenase (oxaloacetate-decarboxylating) (NADP[m] +) (MAL0134), EC 1.1.1.40
   NADP+ + (s)-malate -> pyruvate + CO2 + NADPH  (mitochondrion)
   Genes: (MA-055-83) or (MA-213-443)

9. malate dehydrogenase (oxaloacetate-decarboxylating) (NADP[m] +) (MAL0135), EC 1.1.1.40
   NADP+ + (s)-malate -> pyruvate + NADPH + CO2  (cytoplasm)

10. pyruvate, water dikinase (MAL0012), EC 2.7.9.2
   adenosine 5'-triphosphate + orthophosphate + pyruvate -> H+ + phosphoenolpyruvate + adenosine 5'-monophosphate + diphosphate  (cytoplasm)
   Genes: MA-090-252

11. Homocitrate synthase (MAL0137), EC 2.3.3.14
   H2O + acetyl coenzyme a + 2-oxoglutarate -> H+ + CoA + 2-hydroxybutane-1,2,4-tricarboxylate  (cytoplasm)
   Genes: MA-297-34

12. acetyl-CoA C-acetyltransferase (MAL0138), EC 2.3.1.9
   CoA + acetoacetyl coenzyme a <-> 2 acetyl coenzyme a  (peroxisome)
   Genes: MA-120-502

13. Malate synthase (MAL0136), EC 2.3.3.9
   acetyl coenzyme a + H2O + glyoxylate <-> CoA + H+ + (s)-malate  (peroxisome)
   Genes: (MA-270-70) or (MA-297-131)

14. acetyl-CoA C-acetyltransferase (MAL1154), EC 2.3.1.9
   CoA + acetoacetyl coenzyme a -> 2 acetyl coenzyme a  (mitochondrion)
   Genes: MA-153-356

Genes: MA-090-252, MA-184-380, MA-153-351, MA-101-220, MA-055-255, MA-213-29, MA-182-48, MA-055-83, MA-213-443, MA-270-70, MA-297-131, MA-297-34, MA-120-502, MA-213-573, MA-153-356